One subsystem of NT5052 (franciscozorrilla/melanie_screen_GEMs), a genome-scale metabolic model of an organism or community that the file does not name: 24 reactions and 26 genes.
The model file names no subsystems; reactions are grouped by the subsystem or pathway that their identifiers have in BiGG, VMH, KEGG or MetaCyc, so a group may be only a fragment of its pathway.

reaction | equation | compartment | EC | gene rule | PMID
3-deoxy-D-arabino-heptulosonate 7-phosphate synthetase | D-Erythrose 4-phosphate + H2O + Phosphoenolpyruvate → 2-Dehydro-3-deoxy-D-arabino-heptonate 7-phosphate + Phosphate | cytosol | 2.5.1.54 | NZ_JADNLF010000002_1_104 | -
3-dehydroquinate synthase | 2-Dehydro-3-deoxy-D-arabino-heptonate 7-phosphate → 3-Dehydroquinate + Phosphate | cytosol | 4.2.3.4 | NZ_JADNLF010000005_1_172 or NZ_JADNLF010000007_1_50 | -
3-dehydroquinate dehydratase, irreversible | 3-Dehydroquinate → 3-Dehydroshikimate + H2O | cytosol | 4.2.1.10 | NZ_JADNLF010000001_1_230 | -
Shikimate dehydrogenase | 3-Dehydroshikimate + H+ + NADPH ⇌ NADP+ + Shikimate | cytosol | 1.1.1.282 | NZ_JADNLF010000002_1_179 | -
Shikimate kinase | ATP + Shikimate → ADP + H+ + Shikimate 5-phosphate | cytosol | 2.7.1.71 | NZ_JADNLF010000005_1_172 | -
3-phosphoshikimate 1-carboxyvinyltransferase | Phosphoenolpyruvate + Shikimate 5-phosphate ⇌ 5-O-(1-Carboxyvinyl)-3-phosphoshikimate + Phosphate | cytosol | 2.5.1.19 | NZ_JADNLF010000007_1_40 | -
Chorismate synthase | 5-O-(1-Carboxyvinyl)-3-phosphoshikimate → Chorismate + Phosphate | cytosol | 4.2.3.5 | NZ_JADNLF010000010_1_7 | -
Anthranilate synthase | Chorismate + L-Glutamine → Anthranilate + L-Glutamate + H+ + Pyruvate | cytosol | 4.1.3.27 | NZ_JADNLF010000007_1_43 or NZ_JADNLF010000011_1_6 or NZ_JADNLF010000011_1_7 or NZ_JADNLF010000011_1_8 or (NZ_JADNLF010000011_1_6 and NZ_JADNLF010000011_1_7) | -
Anthranilate phosphoribosyltransferase | Anthranilate + 5-Phospho-alpha-D-ribose 1-diphosphate → Diphosphate + N-(5-Phospho-D-ribosyl)anthranilate | cytosol | 2.4.2.18 | NZ_JADNLF010000011_1_6 or NZ_JADNLF010000011_1_8 | -
Phosphoribosylanthranilate isomerase (irreversible) | N-(5-Phospho-D-ribosyl)anthranilate → 1-(2-Carboxyphenylamino)-1-deoxy-D-ribulose 5-phosphate | cytosol | 5.3.1.24 | NZ_JADNLF010000011_1_10 | -
Indole-3-glycerol-phosphate synthase | 1-(2-Carboxyphenylamino)-1-deoxy-D-ribulose 5-phosphate + H+ → C'-(3-Indolyl)-glycerol 3-phosphate + CO2 + H2O | cytosol | 4.1.1.48 | NZ_JADNLF010000011_1_9 | -
Tryptophan synthase (indoleglycerol phosphate) | C'-(3-Indolyl)-glycerol 3-phosphate + L-Serine → Glyceraldehyde 3-phosphate + H2O + L-Tryptophan | cytosol | 4.2.1.20 | NZ_JADNLF010000011_1_11 or (NZ_JADNLF010000006_1_208 and NZ_JADNLF010000011_1_11) or (NZ_JADNLF010000006_1_208 and NZ_JADNLF010000011_1_5) or (NZ_JADNLF010000011_1_11 and NZ_JADNLF010000011_1_5) | -
Tryptophanase (L-tryptophan) | H2O + L-Tryptophan ⇌ Indole + Ammonium + Pyruvate | cytosol | 4.1.99.1 | NZ_JADNLF010000013_1_83 | -
Tryptophan synthase (indole) | Indole + L-Serine → H2O + L-Tryptophan | cytosol | 4.2.1.20 | NZ_JADNLF010000006_1_208 or NZ_JADNLF010000011_1_5 | -
Tryptophan synthase (indoleglycerol phosphate) | C'-(3-Indolyl)-glycerol 3-phosphate → Glyceraldehyde 3-phosphate + Indole | cytosol | 4.2.1.20 | NZ_JADNLF010000011_1_11 | -
Phenylalanine transaminase | 2-Oxoglutarate + L-Phenylalanine ⇌ L-Glutamate + Phenylpyruvate | cytosol | 2.6.1.9 | NZ_JADNLF010000002_1_105 or NZ_JADNLF010000009_1_158 or NZ_JADNLF010000014_1_106 | -
Tyrosine transaminase | 2-Oxoglutarate + L-Tyrosine ⇌ 3-(4-Hydroxyphenyl)pyruvate + L-Glutamate | cytosol | 2.6.1.1, 2.6.1.5, 2.6.1.57 | NZ_JADNLF010000002_1_105 or NZ_JADNLF010000009_1_158 or NZ_JADNLF010000014_1_106 | -
Indolepyruvate ferredoxin oxidoreductase (hydroxyphenylpyvurate) | 3-(4-Hydroxyphenyl)pyruvate + CoA + Ferredoxin (oxidized form 4:2) ⇌ CO2 + H+ + 4 Hydroxyphenylacetyl CoA C29H42N7O18P3S + Ferredoxin (reduced form 4:2) | cytosol | - | NZ_JADNLF010000004_1_105 or (NZ_JADNLF010000004_1_158 and NZ_JADNLF010000004_1_160 and NZ_JADNLF010000004_1_161) | -
Indolepyruvate ferredoxin oxidoreductase (phenylpyvurate) | CoA + Phenylpyruvate + Ferredoxin (oxidized form 4:2) ⇌ CO2 + H+ + Phenylacetyl-CoA + Ferredoxin (reduced form 4:2) | cytosol | - | NZ_JADNLF010000004_1_105 or (NZ_JADNLF010000004_1_158 and NZ_JADNLF010000004_1_160 and NZ_JADNLF010000004_1_161) | -
Indolepyruvate ferredoxin oxidoreductase | CoA + Indolepyruvate + Ferredoxin (oxidized form 4:2) ⇌ CO2 + H+ + Ferredoxin (reduced form 4:2) + S-2-(indol-3-yl)acetyl-CoA | cytosol | - | NZ_JADNLF010000004_1_105 or (NZ_JADNLF010000004_1_158 and NZ_JADNLF010000004_1_160 and NZ_JADNLF010000004_1_161) | -
Chorismate mutase | Chorismate → Prephenate | cytosol | 5.4.99.5 | NZ_JADNLF010000002_1_103 or NZ_JADNLF010000002_1_104 or NZ_JADNLF010000002_1_106 | -
Prephenate dehydrogenase | NAD+ + Prephenate → 3-(4-Hydroxyphenyl)pyruvate + CO2 + NADH | cytosol | 1.3.1.12 | NZ_JADNLF010000002_1_103 | -
Prephenate dehydratase | H+ + Prephenate → CO2 + H2O + Phenylpyruvate | cytosol | 4.2.1.91 | NZ_JADNLF010000002_1_106 | -
Indole 3 pyruvate decarboxylase | H+ + Indolepyruvate ⇌ CO2 + Indole 3 acetaldehyde | cytosol | 4.1.1.74 | - | -

Genes: NZ_JADNLF010000011_1_6, NZ_JADNLF010000011_1_8, NZ_JADNLF010000007_1_43, NZ_JADNLF010000011_1_7, NZ_JADNLF010000002_1_103, NZ_JADNLF010000002_1_104, NZ_JADNLF010000002_1_106, NZ_JADNLF010000010_1_7, NZ_JADNLF010000005_1_172, NZ_JADNLF010000007_1_50, NZ_JADNLF010000001_1_230, NZ_JADNLF010000011_1_9, NZ_JADNLF010000004_1_105, NZ_JADNLF010000004_1_158, NZ_JADNLF010000004_1_160, NZ_JADNLF010000004_1_161, NZ_JADNLF010000002_1_105, NZ_JADNLF010000009_1_158, NZ_JADNLF010000014_1_106, NZ_JADNLF010000011_1_10, NZ_JADNLF010000007_1_40, NZ_JADNLF010000002_1_179, NZ_JADNLF010000013_1_83, NZ_JADNLF010000011_1_11, NZ_JADNLF010000006_1_208, NZ_JADNLF010000011_1_5

Subsystem: Tyrosine, Tryptophan, and Phenylalanine Metabolism